One subsystem of EMBL GEMs Atopobium vaginae DSM 15829, a genome-scale metabolic model of Atopobium vaginae DSM 15829: 41 reactions and 25 genes.
The model file names no subsystems; reactions are grouped by the subsystem or pathway that their identifiers have in BiGG, VMH, KEGG or MetaCyc, so a group may be only a fragment of its pathway.

1. Acyl-[acyl-carrier-protein] synthetase  (n-C18:1)
   Acyl carrier protein + ATP + Octadecenoate (n-C18:1) → AMP + Cis-octadec-11-enoyl-[acyl-carrier protein] (n-C18:1) + Diphosphate  (cytosol)

2. D-alanine-D-alanine ligase (reversible), EC 6.3.2.4
   2 D-Alanine + ATP ⇌ ADP + D-Alanyl-D-alanine + H+ + Phosphate  (cytosol)
   Genes: I6G91_RS04915 [WP_006302267_1]

3. UDP-N-acetylmuramoyl-L-alanyl-D-glutamyl-meso-2,6-diaminopimeloyl-D-alanyl-D-alanine synthetase, EC 6.3.2.10
   D-Alanyl-D-alanine + ATP + UDP-N-acetylmuramoyl-L-alanyl-D-gamma-glutamyl-meso-2,6-diaminopimelate → ADP + H+ + Phosphate + UDP-N-acetylmuramoyl-L-alanyl-D-glutamyl-meso-2,6-diaminopimeloyl-D-alanyl-D-alanine  (cytosol)
   Genes: I6G91_RS00715 [WP_010241439_1]

4. Phospho-N-acetylmuramoyl-pentapeptide-transferase (meso-2,6-diaminopimelate), EC 2.7.8.13
   Undecaprenyl phosphate + UDP-N-acetylmuramoyl-L-alanyl-D-glutamyl-meso-2,6-diaminopimeloyl-D-alanyl-D-alanine → Undecaprenyl-diphospho-N-acetylmuramoyl-L-alanyl-D-glutamyl-meso-2,6-diaminopimeloyl-D-alanyl-D-alanine + UMP  (cytosol)
   Genes: mraY [WP_006302638_1]

5. UDP-N-acetylglucosamine-N-acetylmuramyl-(pentapeptide)pyrophosphoryl-undecaprenol N-acetylglucosamine transferase, EC 2.4.1.227
   UDP-N-acetyl-D-glucosamine + Undecaprenyl-diphospho-N-acetylmuramoyl-L-alanyl-D-glutamyl-meso-2,6-diaminopimeloyl-D-alanyl-D-alanine → H+ + Undecaprenyl-diphospho-N-acetylmuramoyl-(N-acetylglucosamine)-L-ala-D-glu-meso-2,6-diaminopimeloyl-D-ala-D-ala + UDP  (cytosol)
   Genes: WP_006302641.1

6. Fatty-acid-CoA ligase (tetradecenoate transport via vectoral Co-A coupling)
   ATP [cytosol] + Coenzyme A [cytosol] + H+ [periplasm] + Tetradecenoate (n-C14:1) [periplasm] → AMP [cytosol] + H+ [cytosol] + Diphosphate [cytosol] + Tetradecenoyl-CoA (n-C14:1CoA) [cytosol]

7. Fatty-acid-CoA thioesterase (tetradecenoate)
   H2O + Tetradecenoyl-CoA (n-C14:1CoA) → Coenzyme A + H+ + Tetradecenoate (n-C14:1)  (cytosol)

8. Fatty-acid-CoA ligase (hexadecenoate transport via vectoral Co-A coupling)
   ATP [cytosol] + Coenzyme A [cytosol] + H+ [periplasm] + Hexadecenoate (n-C16:1) [periplasm] → AMP [cytosol] + H+ [cytosol] + Hexadecenoyl-CoA (n-C16:1CoA) [cytosol] + Diphosphate [cytosol]

9. Fatty-acid-CoA thioesterase (hexadecenoate)
   H2O + Hexadecenoyl-CoA (n-C16:1CoA) → Coenzyme A + H+ + Hexadecenoate (n-C16:1)  (cytosol)

10. Glucosamine-1-phosphate N-acetyltransferase, EC 2.3.1.157
   Acetyl-CoA + D-Glucosamine 1-phosphate → N-Acetyl-D-glucosamine 1-phosphate + Coenzyme A + H+  (cytosol)
   Genes: glmU [WP_006302422_1] or I6G91_RS02220 [WP_010242179_1]

11. UDP-N-acetylglucosamine diphosphorylase, EC 2.7.7.23
   N-Acetyl-D-glucosamine 1-phosphate + H+ + UTP → Diphosphate + UDP-N-acetyl-D-glucosamine  (cytosol)
   Genes: glmU [WP_006302422_1] or I6G91_RS02220 [WP_010242179_1]

12. UDP-N-acetylglucosamine 1-carboxyvinyltransferase, EC 2.5.1.7
   Phosphoenolpyruvate + UDP-N-acetyl-D-glucosamine → Phosphate + UDP-N-acetyl-3-O-(1-carboxyvinyl)-D-glucosamine  (cytosol)
   Genes: murA [WP_006303272_1]

13. UDP-N-acetylenolpyruvoylglucosamine reductase, EC 1.3.1.98
   H+ + Nicotinamide adenine dinucleotide phosphate - reduced + UDP-N-acetyl-3-O-(1-carboxyvinyl)-D-glucosamine → Nicotinamide adenine dinucleotide phosphate + UDP-N-acetylmuramate  (cytosol)
   Genes: murB [WP_006302431_1]

14. UDP-N-acetylmuramoyl-L-alanine synthetase, EC 6.3.2.8
   L-Alanine + ATP + UDP-N-acetylmuramate → ADP + H+ + Phosphate + UDP-N-acetylmuramoyl-L-alanine  (cytosol)
   Genes: murC [WP_006302642_1]

15. UDP-N-acetylmuramoyl-L-alanyl-D-glutamate synthetase, EC 6.3.2.9
   ATP + D-Glutamate + UDP-N-acetylmuramoyl-L-alanine → ADP + H+ + Phosphate + UDP-N-acetylmuramoyl-L-alanyl-D-glutamate  (cytosol)
   Genes: murD [WP_006302639_1]

16. UDP-N-acetylmuramoyl-L-alanyl-D-glutamyl-meso-2,6-diaminopimelate synthetase, EC 6.3.2.13
   Meso-2,6-Diaminoheptanedioate + ATP + UDP-N-acetylmuramoyl-L-alanyl-D-glutamate → ADP + H+ + Phosphate + UDP-N-acetylmuramoyl-L-alanyl-D-gamma-glutamyl-meso-2,6-diaminopimelate  (cytosol)
   Genes: I6G91_RS05155 [WP_006302313_1] or I6G91_RS00845 [WP_006302662_1]

17. Alpha-D-glucose cytidylyltransferase, EC 2.7.7.33
   CTP + D-Glucose 1-phosphate + H+ ⇌ Diphosphate + CDP-glucose  (cytosol)

18. CDP glucose 4 6 dehydratase, EC 4.2.1.45
   CDP-glucose → H2O + CDP-4-dehydro-6-deoxy-D-glucose  (cytosol)

19. CDP 4 dehydro 6 deoxyglucose reductase
   H+ + Nicotinamide adenine dinucleotide - reduced + CDP-4-dehydro-6-deoxy-D-glucose → H2O + Nicotinamide adenine dinucleotide + CDP-4-dehydro-3-6-dideoxy-D-glucose  (cytosol)

20. CDP abequose synthase
   H+ + Nicotinamide adenine dinucleotide - reduced + CDP-4-dehydro-3-6-dideoxy-D-glucose → Nicotinamide adenine dinucleotide + CDP-abequose  (cytosol)

21. Abequosyl transferase
   CDP-abequose + Undecaprenyl diphosphate galactose-rhamnose-mannose → CDP + H+ + Undecaprenyl diphosphate galactose-rhamnose-mannose-abequose  (cytosol)

22. O-antigen Acetyl-Transferase
   Acetyl-CoA + Undecaprenyl diphosphate galactose-rhamnose-mannose-abequose → Coenzyme A + Undecaprenyl diphosphate galactose-rhamnose-mannose-abequose-acetyl  (cytosol)

23. Glucose-1-phosphate thymidylyltransferase, EC 2.7.7.24
   DTTP + D-Glucose 1-phosphate + H+ → DTDPglucose + Diphosphate  (cytosol)
   Genes: I6G91_RS01730 [WP_006302856_1] or rfbA [WP_006302964_1]

24. DTDPglucose 4,6-dehydratase, EC 4.2.1.46
   DTDPglucose → DTDP-4-dehydro-6-deoxy-D-glucose + H2O  (cytosol)
   Genes: I6G91_RS01735 [WP_006302857_1] or rfbB [WP_006302962_1]

25. DTDP-4-dehydrorhamnose 3,5-epimerase, EC 5.1.3.13
   DTDP-4-dehydro-6-deoxy-D-glucose → DTDP-4-dehydro-6-deoxy-L-mannose  (cytosol)
   Genes: rfbC [WP_010242189_1]

26. DTDP-4-dehydrorhamnose reductase, EC 1.1.1.133
   DTDP-4-dehydro-6-deoxy-L-mannose + H+ + Nicotinamide adenine dinucleotide phosphate - reduced → DTDP-L-rhamnose + Nicotinamide adenine dinucleotide phosphate  (cytosol)
   Genes: rfbD [WP_006302963_1]

27. Rhamnosyl transferase
   DTDP-L-rhamnose + Undecaprenyl diphosphate galactose → DTDP + H+ + Undecaprenyl diphosphate galactose-rhamnose  (cytosol)

28. Mannosyl transferase
   GDP-D-mannose + Undecaprenyl diphosphate galactose-rhamnose → GDP + H+ + Undecaprenyl diphosphate galactose-rhamnose-mannose  (cytosol)

29. UTP-glucose-1-phosphate uridylyltransferase (irreversible), EC 2.7.7.9
   D-Glucose 1-phosphate + H+ + UTP → Diphosphate + UDPglucose  (cytosol)
   Genes: I6G91_RS03905 [WP_006303270_1]

30. Glutamine-fructose-6-phosphate transaminase, EC 2.6.1.16
   D-Fructose 6-phosphate + L-Glutamine → D-Glucosamine 6-phosphate + L-Glutamate  (cytosol)
   Genes: I6G91_RS00560 [WP_006302579_1] or glmS [WP_006303154_1]

31. Phosphoglucosamine mutase, EC 5.4.2.10
   D-Glucosamine 1-phosphate ⇌ D-Glucosamine 6-phosphate  (cytosol)
   Genes: glmM [WP_006302156_1]

32. Glutamate racemase, EC 5.1.1.3
   D-Glutamate ⇌ L-Glutamate  (cytosol)
   Genes: murI [WP_006302153_1]

33. Mannose-1-phosphate guanylyltransferase (GDP), EC 2.7.7.22
   GDP + H+ + D-Mannose 1-phosphate → GDP-D-mannose + Phosphate  (cytosol)

34. Murein D,D-carboxypeptidase (murein5px4p) (periplasm), EC 3.4.16.4
   H2O + Two disacharide linked murein units, pentapeptide crosslinked tetrapeptide (A2pm->D-ala) (middle of chain) → D-Alanine + Two disacharide linked murein units, tetrapeptide corsslinked tetrapeptide (A2pm->D-ala) (middle of chain)  (extracellular space)
   Genes: I6G91_RS04730 [WP_006302232_1]

35. Murein D,D-carboxypeptidase (murein5px4px4p) (periplasm), EC 3.4.16.4
   H2O + Three disacharide linked murein units (pentapeptide crosslinked tetrapeptide (A2pm->D-ala) tetrapeptide corsslinked tetrapeptide (A2pm->D-ala)) (middle of chain) → D-Alanine + Three disacharide linked murein units (tetrapeptide crosslinked tetrapeptide (A2pm->D-ala) & tetrapeptide corsslinked tetrapeptide (A2pm->D-ala)) (middle of chain)  (extracellular space)
   Genes: I6G91_RS04730 [WP_006302232_1]

36. Murein D,D-carboxypeptidase (murein5p5p) (periplasm), EC 3.4.16.4
   H2O + Two linked disacharide pentapeptide murein units (uncrosslinked, middle of chain) → D-Alanine + Two linked disacharide pentapeptide and tetrapeptide murein units (uncrosslinked, middle of chain)  (extracellular space)
   Genes: I6G91_RS04730 [WP_006302232_1]

37. Murein D,D-carboxypeptidase (murein5p4p) (periplasm), EC 3.4.16.4
   H2O + Two linked disacharide pentapeptide and tetrapeptide murein units (uncrosslinked, middle of chain) → D-Alanine + Two linked disacharide tetrapeptide murein units (uncrosslinked, middle of chain)  (extracellular space)
   Genes: I6G91_RS04730 [WP_006302232_1]

38. Murein D,D-carboxypeptidase (murein5p3p) (periplasm), EC 3.4.16.4
   H2O + Two linked disacharide pentapeptide and tripeptide murein units (uncrosslinked, middle of chain) → D-Alanine + Two linked disacharide tetrapeptide and tripeptide murein units (uncrosslinked, middle of chain)  (extracellular space)
   Genes: I6G91_RS04730 [WP_006302232_1]

39. Undecaprenyl-diphosphatase
   H2O + Undecaprenyl diphosphate → H+ + Phosphate + Undecaprenyl phosphate  (cytosol)
   Genes: I6G91_RS05750 [WP_006302443_1]

40. Undecaprenol-phosphate galactosephosphotransferase
   2 H+ + Undecaprenyl phosphate + UDPgalactose → UMP + Undecaprenyl diphosphate galactose  (cytosol)

41. Undecaprenyl-diphosphatase (periplasm)
   H2O + Undecaprenyl diphosphate → H+ + Phosphate + Undecaprenyl phosphate  (extracellular space)
   Genes: I6G91_RS05750 [WP_006302443_1]

Subsystem: Cell Envelope Biosynthesis